FSW8-bin-2_model_KBase_model (celawson87/reverseEcology): Primary bile acid biosynthesis
Organism: an organism or community that the file does not name
4 reactions and 1 gene.
The model file names no subsystems; reactions are grouped by the subsystem or pathway that their identifiers have in BiGG, VMH, KEGG or MetaCyc, so a group may be only a fragment of its pathway.

1. chenodeoxycholoyltaurine amidohydrolase (rxn02796_c0), EC 3.5.1.24, 3.5.1.74
   H2O + Taurochenodeoxycholate <-> Taurine + Chenodiol  (cytosol_0)
   Genes: FSW8-bin-2.genome.CDS.1352

2. Taurocholate amidohydrolase (rxn02015_c0), EC 3.5.1.24
   H2O + Taurocholate <-> Taurine + Cholate  (cytosol_0)
   Genes: FSW8-bin-2.genome.CDS.1352

3. Glycocholate amidohydrolase (rxn04068_c0), EC 3.5.1.24
   H2O + Glycocholate <-> Glycine + Cholate  (cytosol_0)
   Genes: FSW8-bin-2.genome.CDS.1352

4. Glycochenodeoxycholate amidohydrolase (rxn02795_c0), EC 3.5.1.24
   H2O + Glycochenodeoxycholate <-> Glycine + Chenodiol  (cytosol_0)
   Genes: FSW8-bin-2.genome.CDS.1352